One subsystem of blankName (QuantitativeBiology/ai-hackathon-humangem), a genome-scale metabolic model of Homo sapiens: 19 reactions and 31 genes.

- [protein] + serine → [protein]-L-serine + H2O in the cytosol. MAR07197, no gene assigned.
- [protein]-L-serine + UDP-N-acetyl-D-galactosamine → H+ + Tn-antigen + UDP in the Golgi apparatus. MAR07436 (EC 2.4.1.41), encoded by GALNT16 or GALNT7 or GALNT18 or GALNT3 or GALNT12 or GALNT8 or GALNT15 or GALNT5 or GALNT6 or GALNT1 or GALNT2 or GALNT13 or GALNT14 or GALNT10 or GALNTL6 or GALNT11 or GALNT9 or GALNT17 or GALNT4. Rhea 23956; KEGG R05907; MetaNetX MNXR100001, MNXR109937.
- Tn-antigen + UDP-N-acetylglucosamine → core 3 + H+ + UDP in the Golgi apparatus. MAR07174 (EC 2.4.1.147), encoded by B3GNT6. Rhea 46880; KEGG R05909; MetaNetX MNXR96855.
- core 3 + UDP-N-acetylglucosamine → core 4 + H+ + UDP in the Golgi apparatus. MAR07175 (EC 2.4.1.148), encoded by GCNT3 or B3GNT6. Rhea 56188; KEGG R05915; MetaNetX MNXR96856.
- Tn-antigen + UDP-N-acetylglucosamine → G00031 + H+ + UDP in the Golgi apparatus. MAR07180 (EC 2.4.1.102), encoded by GCNT3 or GCNT4 or GCNT1. KEGG R05910; MetaNetX MNXR109938.
- G00031 + UDP-galactose → G00032 + H+ + UDP in the Golgi apparatus. MAR07181 (EC 2.4.1.-), encoded by B4GALT5. KEGG R07628; MetaNetX MNXR111230.
- CMP-N-acetylneuraminate + Tn-antigen → CMP + H+ + sialyl-Tn antigen in the Golgi apparatus. MAR07183 (EC 2.4.99.3), encoded by ST6GALNAC1. KEGG R05911; MetaNetX MNXR102026.
- Tn-antigen + UDP-galactose → H+ + T-antigen + UDP in the Golgi apparatus. MAR07438 (EC 2.4.1.122), encoded by C1GALT1 or C1GALT1C1. Rhea 56196; KEGG R05908; MetaNetX MNXR101800.
- CMP-N-acetylneuraminate + T-antigen → CMP + H+ + sialyl-T antigen in the Golgi apparatus. MAR07171 (EC 2.4.99.4), encoded by ST3GAL1 or ST3GAL4 or ST3GAL2. Rhea 56204; KEGG R05913; MetaNetX MNXR104147, MNXR108986.
- CMP-N-acetylneuraminate + sialyl-T antigen → CMP + disialyl-T antigen + H+ in the Golgi apparatus. MAR07172 (EC 2.4.99.3), encoded by ST6GALNAC1. KEGG R05914; MetaNetX MNXR102025, MNXR109939.
- T-antigen + UDP-N-acetylglucosamine → core 2 + H+ + UDP in the Golgi apparatus. MAR07440 (EC 2.4.1.102), encoded by GCNT3 or GCNT4 or GCNT1. MetaNetX MNXR96854.
- core 2 + UDP-N-acetylglucosamine → glcnac-alpha-1,4-core 2 + H+ + UDP in the Golgi apparatus. MAR08255 (EC 2.4.1.-), encoded by A4GNT. MetaNetX MNXR95131.
- T-antigen + UDP-N-acetylglucosamine → glcnac-alpha-1,4-core 1 + H+ + UDP in the Golgi apparatus. MAR08254 (EC 2.4.1.-), encoded by A4GNT. MetaNetX MNXR95130.
- Tn-antigen + UDP-N-acetyl-D-galactosamine → core 5 + H+ + UDP in the Golgi apparatus. MAR08256, no gene assigned. MetaNetX MNXR96858.
- Tn-antigen + UDP-N-acetylglucosamine → core 6 + H+ + UDP in the Golgi apparatus. MAR08257, encoded by GCNT1. MetaNetX MNXR96859.
- core 6 + UDP-galactose → F1alpha + H+ + UDP in the Golgi apparatus. MAR08258, no gene assigned. MetaNetX MNXR101801.
- Tn-antigen + UDP-N-acetyl-D-galactosamine → core 7 + H+ + UDP in the Golgi apparatus. MAR08260, no gene assigned. MetaNetX MNXR96860.
- Tn-antigen + UDP-galactose → core 8 + H+ + UDP in the Golgi apparatus. MAR08261, no gene assigned. MetaNetX MNXR96863.
- UDP-N-acetyl-D-galactosamine + Protein-Linked Serine Or Threonine Residue (O-Glycosylation Site) → H+ + Tn-antigen + UDP in the Golgi apparatus. Galnac Transferase, Golgi Apparatus (EC 2.4.1.41), encoded by GALNT7 or GALNT3 or GALNT12 or GALNT8 or GALNT15 or GALNT5 or GALNT6 or GALNT1 or GALNT2 or GALNT13 or GALNT14 or GALNT10 or GALNT11 or GALNT9 or GALNT4. PMID 10767557, 12417297, 12507512, 12634319, 15147861, 9765313. MetaNetX MNXR100001.

Subsystem: O-glycan metabolism